One subsystem of AGORA2 Enterococcus faecalis SS 6, a genome-scale metabolic model of Enterococcus faecalis SS 6, version 2.01: 9 reactions and 10 genes.

reaction | equation | compartment | EC | gene rule | PMID
tRNA uracil 4-sulfurtransferase | Adenylyl-[ThiS protein] + S-sulfanylcysteine-[IscS protein] + Nicotinamide adenine dinucleotide phosphate - reduced ⇌ AMP + HS-[IscS protein] + Nicotinamide adenine dinucleotide phosphate + Thiocarboxy-[ThiS protein] | cytosol | - | 1158621.3.2523_15.peg | -
thiazole phosphate synthesis | ATP + L-cysteine + 1-deoxy-D-xylulose 5-phosphate + L-tyrosine → 4-Hydroxy-benzyl alcohol + 4-Methyl-5-(2-phosphoethyl)-thiazole + L-alanine + AMP + Carbon dioxide + Water + proton + Diphosphate | cytosol | - | unknown genes and (UCG_RS14805 or UCG_RS13445) | -
thiamine-phosphate diphosphorylase | 2-Methyl-4-amino-5-hydroxymethylpyrimidine diphosphate + 4-Methyl-5-(2-phosphoethyl)-thiazole + proton → Diphosphate + Thiamin monophosphate | cytosol | 2.5.1.3 | UCG_RS15785 | -
Thiamine-phosphate diphosphorylase | 2-Methyl-4-amino-5-hydroxymethylpyrimidine diphosphate + 4-Methyl-5-[2-(phosphonooxy)ethyl]-1,3-thiazole-2-carboxylate + 2 proton ⇌ Carbon dioxide + Diphosphate + Thiamin monophosphate | cytosol | - | 1158621.3.2424_5.peg | -
Thiamin Pyrophosphokinase (Ec 2.7.6.2) | ATP + Thiamin → AMP + proton + Thiamine diphosphate | cytosol | 2.7.6.2 | UCG_RS17060 | -
thiaminase | Water + Thiamin → 4-Amino-5-hydroxymethyl-2-methylpyrimidine + 4-Methyl-5-(2-hydroxyethyl)-thiazole + proton | cytosol | 3.5.99.2 | UCG_RS15740 | -
hydroxymethylpyrimidine kinase (ATP) | 4-Amino-5-hydroxymethyl-2-methylpyrimidine + ATP → 4-Amino-2-methyl-5-phosphomethylpyrimidine + ADP + proton | cytosol | 2.7.1.49 | UCG_RS15780 | -
phosphomethylpyrimidine kinase | 4-Amino-2-methyl-5-phosphomethylpyrimidine + ATP → 2-Methyl-4-amino-5-hydroxymethylpyrimidine diphosphate + ADP | cytosol | 2.7.4.7 | 1158621.3.2423_18.peg | -
hydroxyethylthiazole kinase | 4-Methyl-5-(2-hydroxyethyl)-thiazole + ATP → 4-Methyl-5-(2-phosphoethyl)-thiazole + ADP + proton | cytosol | 2.7.1.50 | UCG_RS15790 | -

Subsystem: Thiamine metabolism